A KEGG organism pathway
Organism: Limosilactobacillus fermentum F-6 (Prokaryotes > Bacteria > Bacilli > Limosilactobacillus)
The steps and any description are KEGG's general ones. This genome's genes are matched to them by orthology.

Reaction sequence 1 (genes listed for only part of it)
1) Nitrate => Nitrite. Nitrite + Acceptor + H2O <=> Nitrate + Reduced acceptor (R00798, EC 1.7.99.-). Catalysed by nitrate reductase / nitrite oxidoreductase, alpha subunit: LBFF_1167; nitrate reductase / nitrite oxidoreductase, beta subunit: LBFF_1166; nitrate reductase gamma subunit: LBFF_1164. Alternatively: Nitrate + Hydroquinone <=> Nitrite + Quinone + H2O (R09497, EC 1.7.5.1). Catalysed by nitrate reductase / nitrite oxidoreductase, alpha subunit: LBFF_1167; nitrate reductase / nitrite oxidoreductase, beta subunit: LBFF_1166; nitrate reductase gamma subunit: LBFF_1164.
2) Nitrite => Ammonia. Reaction R00787 or R05712. No gene is listed for this step.

Further reactions
Nitric oxide => Nitrous oxide. 2 Nitric oxide + 2 Ferrocytochrome c + 2 H+ <=> Nitrous oxide + 2 Ferricytochrome c + H2O (R00294, EC 1.7.2.5). Catalysed by nitric oxide reductase subunit B: LBFF_1818.

This pathway is Nitrogen cycle - Limosilactobacillus fermentum F-6.
KEGG pathway lff01310
Class: Pathway map
